blankName (QuantitativeBiology/ai-hackathon-humangem): Transport reactions (part 14 of 20)
Organism: Homo sapiens
4157 reactions and 563 genes.

2833. 4-Oxo-Retinoic Acid Transport, Nuclear (MAR01563)
   4-oxo-13-cis-retinoate [cytosol] ⇌ 4-oxo-13-cis-retinoate [nucleus]
   Evidence: PMID 1503811

2834. 13-Cis-4-Oxo-Retinoic Acid Transport, Nuclear (MAR01564)
   13-cis-oxo-retinoate [cytosol] ⇌ 13-cis-oxo-retinoate [nucleus]
   Evidence: PMID 1503811

2835. Oxalate Transport Out of Peroxisome (MAR01566), EC 4.1.1.23
   oxalate [peroxisome] → oxalate [cytosol]
   Evidence: PMID 15240345

2836. Phosphatidate Scramblase (MAR01579)
   phosphatidate-LD-TAG pool [cytosol] ⇌ phosphatidate-LD-TAG pool [endoplasmic reticulum]
   Evidence: PMID 10856717

2837. Phosphatidate Scramblase (MAR01580)
   phosphatidate-LD-TAG pool [cytosol] ⇌ phosphatidate-LD-TAG pool [Golgi apparatus]
   Evidence: PMID 10856717

2838. Phosphatidate Transport, Nuclear (MAR01582)
   phosphatidate-LD-TAG pool [cytosol] ⇌ phosphatidate-LD-TAG pool [nucleus]

2839. Phosphatidylcholine Flippase (MAR01583), EC 3.6.3.1
   ATP [cytosol] + H2O [cytosol] + PC-LD pool [mitochondria] → ADP [cytosol] + H+ [cytosol] + PC-LD pool [cytosol] + Pi [cytosol]
   Genes: ATP10A
   Evidence: PMID 10856717, 11353404

2840. MAR00476
   ATP [cytosol] + H2O [cytosol] + PC-LD pool [cytosol] → ADP [cytosol] + H+ [cytosol] + PC-LD pool [extracellular] + Pi [cytosol]
   Genes: ABCB4 or ABCA1
   Evidence: PMID 16858612

2841. MAR00734
   PC-LD pool [cytosol] ⇌ PC-LD pool [Golgi apparatus]

2842. Transport of Phosphatidylcholine (MAR07158)
   PC-LD pool [cytosol] → PC-LD pool [extracellular]
   Note: https://books.google.se/books/about/Advanced_Nutrition_and_Human_Metabolism.html?id=6CBrPX8oIX8C Sareen S. Gropper, jack L. Smith, James L. Groff (2009) Wadaworth cengage learning, Advanced nutrition and human metabolism, 5th edition, page 142-148.

2843. Phosphatidylcholine Scramblase (MAR12096)
   PC-LD pool [cytosol] ⇌ PC-LD pool [nucleus]

2844. Phosphate Transport, Endoplasmic Reticulum (MAR01621)
   Pi [endoplasmic reticulum] ⇌ Pi [cytosol]
   Genes: SLC37A4
   Evidence: PMID 11879177

2845. Phosphate Transporter, Peroxisome (MAR01626), EC 2.4.1.198
   Pi [cytosol] ⇌ Pi [peroxisome]

2846. Transport of Pristanal, Peroxisomal (MAR01645)
   2(S)-pristanal [peroxisome] ⇌ 2(S)-pristanal [cytosol]

2847. Transport of Pristanic Acid, Peroxisomal (MAR01648), EC 1.13.11.27
   (2S)-pristanic acid [peroxisome] ⇌ (2S)-pristanic acid [cytosol]

2848. Transport (ATP-Dependent) into Extracellular Space (MAR11966)
   ATP [cytosol] + H2O [cytosol] + (2S)-pristanic acid [cytosol] → ADP [cytosol] + H+ [cytosol] + Pi [cytosol] + (2S)-pristanic acid [extracellular]
   Evidence: PMID 9831619, 5555776, 23104810

2849. Pyridoxamine 5'-Phosphate Transport via Diffusion, Mitochondrial (MAR01680)
   pyridoxamine-phosphate [cytosol] ⇌ pyridoxamine-phosphate [mitochondria]
   Evidence: PMID 6263901, 7174673

2850. Pyridoxal 5'-Phosphate Transport via Diffusion, Mitochondrial (MAR01683)
   pyridoxal-phosphate [cytosol] ⇌ pyridoxal-phosphate [mitochondria]
   Evidence: PMID 6263901, 7174673

2851. 13-Cis-Retinoic Acid Transport, Nuclear (MAR01688), EC 2.4.2.2
   13-cis-retinoate [cytosol] ⇌ 13-cis-retinoate [nucleus]
   Evidence: PMID 1503811

2852. Fatty Acid Retinol Efflux (MAR01698)
   retinyl-ester [cytosol] → retinyl-ester [extracellular]
   Evidence: PMID 1503811

2853. Fatty Acid Retinol Efflux (9-Cis) (MAR01705)
   Fatty Acid 9-Cis-Retinol [cytosol] → Fatty Acid 9-Cis-Retinol [extracellular]
   Evidence: PMID 1503811

2854. Ser/Thr Transport (from Golgi to Lysosome) (MAR01712)
   Protein-Linked Serine Or Threonine Residue (O-Glycosylation Site) [Golgi apparatus] ⇌ Protein-Linked Serine Or Threonine Residue (O-Glycosylation Site) [lysosome]
   Evidence: PMID 10811962, 11161786

2855. Thiamine Triphosphate Transport in via Anion Antiport (MAR01793)
   3 H2O [extracellular] + thiamin-PPP [cytosol] → 3 H2O [cytosol] + thiamin-PPP [extracellular]
   Genes: SLC19A1
   Evidence: PMID 10542220, 14770311

2856. Fatty Acid Intracellular Transport (MAR01795)
   (5Z,8Z,11Z,14Z,17Z)-eicosapentaenoyl-CoA [cytosol] ⇌ (5Z,8Z,11Z,14Z,17Z)-eicosapentaenoyl-CoA [peroxisome]

2857. 27 Hydroxy Cholesterol Transport (MAR01824)
   26-hydroxycholesterol [endoplasmic reticulum] ⇌ 26-hydroxycholesterol [mitochondria]

2858. Transport of 26-Hydroxycholesterol, Intracellular (MAR10455)
   26-hydroxycholesterol [mitochondria] ⇌ 26-hydroxycholesterol [cytosol]

2859. Transport of 26-Hydroxycholesterol, Extracellular Space, within Lipoproteins (MAR11880)
   26-hydroxycholesterol [cytosol] → 26-hydroxycholesterol [extracellular]
   Evidence: PMID 10998465

2860. Lipid, Flip-Flop Intracellular Transport (MAR01825)
   5beta-cholestane-3alpha,7alpha-diol [cytosol] ⇌ 5beta-cholestane-3alpha,7alpha-diol [endoplasmic reticulum]
   Evidence: PMID 12840657

2861. Lipid, Flip-Flop Intracellular Transport (MAR01826)
   7alpha,12alpha-dihydroxycholest-4-en-3-one [mitochondria] ⇌ 7alpha,12alpha-dihydroxycholest-4-en-3-one [endoplasmic reticulum]
   Evidence: PMID 12840657

2862. MAR01592
   7alpha,12alpha-dihydroxycholest-4-en-3-one [endoplasmic reticulum] + ATP [endoplasmic reticulum] + H2O [endoplasmic reticulum] → 7alpha,12alpha-dihydroxycholest-4-en-3-one [cytosol] + ADP [endoplasmic reticulum] + H+ [endoplasmic reticulum] + Pi [endoplasmic reticulum]
   Evidence: PMID 12543708

2863. MAR01593
   7alpha,12alpha-dihydroxycholest-4-en-3-one [cytosol] ⇌ 7alpha,12alpha-dihydroxycholest-4-en-3-one [endoplasmic reticulum]
   Evidence: PMID 12543708

2864. Transport of 7Alpha, 12Alpha-Dihydroxycholest-4-En-3-One, Active Transport (MAR11386)
   7alpha,12alpha-dihydroxycholest-4-en-3-one [cytosol] + ATP [cytosol] + H2O [cytosol] → ADP [cytosol] + H+ [cytosol] + Pi [cytosol] + 7alpha,12alpha-dihydroxycholest-4-en-3-one [extracellular]
   Genes: ABCB11 or ABCC3 or ABCC11
   Evidence: PMID 19498215

2865. Cholesterol Ester Transporter (MAR01827)
   cholesterol-ester pool [extracellular] ⇌ cholesterol-ester pool [cytosol]
   Evidence: PMID 12840657

2866. Cholesterol Ester Transporter (MAR01828)
   Cholesterol Ester [extracellular] ⇌ Cholesterol Ester [cytosol]
   Evidence: PMID 12840657

2867. 24 Trihydroxy Cholesterol Transport (MAR01829), EC 6.2.1.7
   cholest-5-ene-3beta,7alpha,24(S)-triol [endoplasmic reticulum] ⇌ cholest-5-ene-3beta,7alpha,24(S)-triol [cytosol]

2868. 24 Trihydroxy Cholesterol Transport (MAR01849), EC 6.2.1.7
   cholest-5-ene-3beta,7alpha,24(S)-triol [cytosol] ⇌ cholest-5-ene-3beta,7alpha,24(S)-triol [extracellular]

2869. 25 Trihydroxy Cholesterol Transport (MAR01851), EC 6.2.1.7
   cholest-5-ene-3beta,7alpha,25-triol [endoplasmic reticulum] ⇌ cholest-5-ene-3beta,7alpha,25-triol [cytosol]

2870. 25 Trihydroxy Cholesterol Transport (MAR01856), EC 6.2.1.7
   cholest-5-ene-3beta,7alpha,25-triol [cytosol] ⇌ cholest-5-ene-3beta,7alpha,25-triol [extracellular]

2871. 27 Trihydroxy Cholesterol Transport (MAR01858)
   cholest-5-ene-3beta,7alpha,27-triol [endoplasmic reticulum] ⇌ cholest-5-ene-3beta,7alpha,27-triol [cytosol]

2872. 27 Trihydroxy Cholesterol Transport (MAR01860)
   cholest-5-ene-3beta,7alpha,27-triol [cytosol] ⇌ cholest-5-ene-3beta,7alpha,27-triol [extracellular]

2873. Transport Reaction (MAR02223)
   arachidonate [lysosome] → arachidonate [endoplasmic reticulum]
   Evidence: PMID 11023036, 12739169, 12856180, 12883891, 1554704, 18021224, 4553030, 793184, 8725559, 8781017

2874. Transport Reaction (MAR02224)
   palmitate [lysosome] → palmitate [endoplasmic reticulum]
   Evidence: PMID 11023036, 12739169, 12856180, 12883891, 1554704, 18021224, 4553030, 793184, 8725559, 8781017

2875. Solute Carrier Family 27 (Fatty Acid Transporter), Member 5 Tcdb:4.C.1.1.5 Tcdb:4.C.1.1.8 (MAR02272)
   stearidonic acid [lysosome] → stearidonic acid [endoplasmic reticulum]
   Genes: SLC27A5
   Evidence: PMID 11023036, 12739169, 12856180, 12883891, 1554704, 18021224, 4553030, 793184, 8725559, 8781017

2876. Vesicular Transport (MAR02273)
   linoleate [lysosome] → linoleate [endoplasmic reticulum]
   Evidence: PMID 11023036, 12739169, 12856180, 12883891, 1554704, 18021224, 4553030, 793184, 8725559, 8781017

2877. Postulated Transport Reaction (MAR02274)
   lanosterol [endoplasmic reticulum] → lanosterol [peroxisome]
   Evidence: PMID 11023036, 12739169, 12856180, 12883891, 1554704, 18021224, 4553030, 793184, 8725559, 8781017

2878. Postulated Transport Reaction (MAR02275)
   choloyl-CoA [endoplasmic reticulum] ⇌ choloyl-CoA [cytosol]
   Evidence: PMID 10884298, 6469982

2879. Postulated Transport Reaction (MAR02283)
   25(R)DHCA-CoA [endoplasmic reticulum] + ATP [endoplasmic reticulum] + H2O [endoplasmic reticulum] → 25(R)DHCA-CoA [peroxisome] + ADP [endoplasmic reticulum] + H+ [endoplasmic reticulum] + Pi [endoplasmic reticulum]
   Evidence: PMID 12543708, 17034878

2880. Vesicular Transport (MAR02290)
   ATP [peroxisome] + H2O [peroxisome] + taurocholate [peroxisome] → ADP [peroxisome] + H+ [peroxisome] + Pi [peroxisome] + taurocholate [extracellular]
   Evidence: PMID 12663868, 14716480, 15209530, 15297262, 1599411, 17416343, 9068608

2881. Postulated Transport Reaction (MAR02291)
   3alpha,7alpha-dihydroxy-5beta-cholest-24-enoyl-CoA [mitochondria] ⇌ 3alpha,7alpha-dihydroxy-5beta-cholest-24-enoyl-CoA [cytosol]
   Evidence: PMID 10884298, 6469982

2882. Vesicular Transport (MAR02298)
   ATP [peroxisome] + H2O [peroxisome] + taurochenodeoxycholate [peroxisome] → ADP [peroxisome] + H+ [peroxisome] + Pi [peroxisome] + taurochenodeoxycholate [extracellular]
   Evidence: PMID 15297262, 17416343

2883. Vesicular Transport (MAR02316), EC 3.1.1.13
   gamma-linolenate [lysosome] → gamma-linolenate [endoplasmic reticulum]
   Evidence: PMID 11023036, 12739169, 12856180, 12883891, 1554704, 18021224, 4553030, 793184, 8725559, 8781017

2884. Vesicular Transport (MAR02318), EC 3.1.1.13
   oleate [lysosome] → oleate [endoplasmic reticulum]
   Evidence: PMID 11023036, 12739169, 12856180, 12883891, 1554704, 18021224, 4553030, 793184, 8725559, 8781017

2885. Vesicular Transport (MAR02320), EC 3.1.1.13
   palmitolate [lysosome] → palmitolate [endoplasmic reticulum]
   Evidence: PMID 11023036, 12739169, 12856180, 12883891, 1554704, 18021224, 4553030, 793184, 8725559, 8781017

2886. Vesicular Transport (MAR02333)
   linolenate [lysosome] → linolenate [endoplasmic reticulum]
   Evidence: PMID 11023036, 12739169, 12856180, 12883891, 1554704, 18021224, 4553030, 793184, 8725559, 8781017

2887. Vesicular Transport (MAR02335)
   dihomo-gamma-linolenate [lysosome] → dihomo-gamma-linolenate [endoplasmic reticulum]
   Evidence: PMID 11023036, 12739169, 12856180, 12883891, 1554704, 18021224, 4553030, 793184, 8725559, 8781017

2888. Free Diffusion (MAR02346), EC 4.2.1.1
   formaldehyde [extracellular] ⇌ formaldehyde [cytosol]
   Evidence: PMID 10938543, 11493685, 12713833, 12747791, 14640555, 17259996, 17504134, 17826101, 7011879, 7672338

2889. MAR08532
   formaldehyde [cytosol] ⇌ formaldehyde [mitochondria]

2890. MAR03867
   formaldehyde [cytosol] ⇌ formaldehyde [peroxisome]

2891. MAR08531
   formaldehyde [cytosol] ⇌ formaldehyde [lysosome]

2892. Facilitated Diffusion (MAR02351), EC 4.2.1.1
   Pi [cytosol] → Pi [extracellular]
   Genes: XPR1
   Evidence: PMID 10938543, 11493685, 12713833, 12747791, 14640555, 17259996, 17504134, 17826101, 7011879, 7672338

2893. Active Transport (MAR02360), EC 3.4.19.9
   thioredoxin [cytosol] → thioredoxin [mitochondria]
   Evidence: PMID 12930836, 16288981, 911815

2894. Postulated Transport Reaction (MAR02379), EC 2.3.1.86
   palmitoleoyl-CoA [cytosol] ⇌ palmitoleoyl-CoA [mitochondria]

2895. Utilized Transport (MAR02382), EC 1.8.1.9
   GSH [cytosol] → GSH [extracellular]
   Evidence: PMID 15845416

2896. ATP-Binding Cassette (ABC) Tcdb:3.A.1.211.1 (MAR02385), EC 1.3.1.27
   ATP [cytosol] + H2O [cytosol] + Gm4-Pool [cytosol] → ADP [cytosol] + H+ [cytosol] + Pi [cytosol] + Gm4-Pool [extracellular]
   Genes: ABCA1
   Evidence: PMID 16858612

2897. Utilized Transport (MAR02479)
   gamma-linolenoyl-CoA [cytosol] ⇌ gamma-linolenoyl-CoA [endoplasmic reticulum]
   Evidence: PMID 10049700, 10574970, 11389679, 11557028, 11564694, 12824232, 12930836, 14574404, 16288981, 911815

2898. Utilized Transport (MAR02481)
   dihomo-gamma-linolenoyl-CoA [cytosol] ⇌ dihomo-gamma-linolenoyl-CoA [endoplasmic reticulum]
   Evidence: PMID 10049700, 10574970, 11389679, 11557028, 11564694, 12824232, 12930836, 14574404, 16288981, 911815

2899. Transport of Acetylcarnitine from Peroxisomes to Cytosol (MAR04645)
   O-acetylcarnitine [peroxisome] ⇌ O-acetylcarnitine [cytosol]
   Genes: SLC25A20
   Evidence: PMID 10486279, 11257506

2900. O-Acetylcarnintine Transport into Mitochondria via Diffusion (MAR00060), EC 3.1.3.2
   O-acetylcarnitine [cytosol] ⇌ O-acetylcarnitine [mitochondria]
   Genes: SLC25A20
   Evidence: PMID 14598172, 977593

2901. Transport of O-Acetylcarnitine (MAR09912)
   Na+ [cytosol] + O-acetylcarnitine [cytosol] ⇌ Na+ [extracellular] + O-acetylcarnitine [extracellular]
   Genes: SLC22A5

2902. Transport of Acetyl Carnitine (MAR11250)
   O-acetylcarnitine [extracellular] ⇌ O-acetylcarnitine [cytosol]

2903. Transport of Dimethylnonanoylcarnitine from Peroxisomes to Cytosol (MAR04782)
   4,8-dimethylnonanoylcarnitine [peroxisome] ⇌ 4,8-dimethylnonanoylcarnitine [cytosol]
   Genes: SLC25A20
   Evidence: PMID 11001805, 10486279, 11257506

2904. Transport of Docosapentenoylcoa into Peroxisomes. (MAR04793)
   (4Z,7Z,10Z,13Z,16Z)-docosapentaenoyl-CoA [cytosol] + ATP [cytosol] + H2O [cytosol] → (4Z,7Z,10Z,13Z,16Z)-docosapentaenoyl-CoA [peroxisome] + ADP [cytosol] + H+ [cytosol] + Pi [cytosol]
   Genes: ABCD1 and ABCD2
   Evidence: PMID 18854420

2905. Transport of 13-Docosenoylcoa into Peroxisomes (MAR04803)
   ATP [cytosol] + H2O [cytosol] + 13-Docosenoyl Coenzyme A [cytosol] → ADP [cytosol] + H+ [cytosol] + Pi [cytosol] + 13-Docosenoyl Coenzyme A [peroxisome]
   Genes: ABCD1 and ABCD2
   Evidence: PMID 18854420

2906. Transport of Behenoylcoa into Peroxisomes (MAR04811)
   ATP [cytosol] + docosanoyl-CoA [cytosol] + H2O [cytosol] → ADP [cytosol] + docosanoyl-CoA [peroxisome] + H+ [cytosol] + Pi [cytosol]
   Genes: ABCD1 and ABCD2
   Evidence: PMID 18854420

2907. Transport of Nervonylcoa into Peroxisomes (MAR06597)
   (15Z)-tetracosenoyl-CoA [cytosol] + ATP [cytosol] + H2O [cytosol] → (15Z)-tetracosenoyl-CoA [peroxisome] + ADP [cytosol] + H+ [cytosol] + Pi [cytosol]
   Genes: ABCD1 and ABCD2
   Evidence: PMID 18854420

2908. Transport of Phytanoylcoa from Cytosol to Peroxisomes. (MAR06779)
   ATP [cytosol] + 2 H2O [cytosol] + 3(S)-Phytanoyl Coenzyme A [cytosol] → ADP [cytosol] + CoA [cytosol] + H+ [cytosol] + Pi [cytosol] + Dibenzo[A,L]Pyrene-11,12-Diol [peroxisome]
   Genes: ABCD3
   Evidence: PMID 24333844, 33500543

2909. Transport of Stearidonylcoa into Peroxisomes. (MAR06816)
   (6Z,9Z,12Z,15Z)-octadecatetraenoyl-CoA [cytosol] + ATP [cytosol] + H2O [cytosol] → ADP [cytosol] + H+ [cytosol] + Pi [cytosol] + (6Z,9Z,12Z,15Z)-octadecatetraenoyl-CoA [peroxisome]
   Genes: ABCD1
   Evidence: PMID 17039367

2910. Transport of Alanylalanine by the Apical Pept1 Amino Acid Transporters (MAR06862)
   H+ [extracellular] + D-alanyl-D-alanine [extracellular] → H+ [cytosol] + D-alanyl-D-alanine [cytosol]
   Genes: SLC15A1
   Evidence: PMID 7858848, 14965252, 14977407, 10330047

2911. Transport of L-Carnosine by the Apical Pept1 Amino Acid Transporters (MAR06871)
   H+ [extracellular] + carnosine [extracellular] → carnosine [cytosol] + H+ [cytosol]
   Genes: SLC15A1
   Evidence: PMID 7858848, 14965252, 14977407, 10330047

2912. Transport of Carnosine (MAR09821)
   carnosine [extracellular] ⇌ carnosine [cytosol]

2913. Transport of L-Carnosine by Hpt3 Or Hpt4 Peptide Transporter (MAR06872)
   carnosine [lysosome] → carnosine [cytosol]
   Genes: SLC15A3 or SLC15A4
   Evidence: PMID 16289537, 12905028, 17681807

2914. Transport of Glycyl-Glycine by the Apical Pept1 Amino Acid Transporters (MAR06899)
   Glycyl-Glycine [extracellular] → Glycyl-Glycine [cytosol]
   Genes: SLC15A1
   Evidence: PMID 7858848, 14965252, 14977407, 10330047

2915. Transport of Glycylphenylalanine by the Apical Pept1 Amino Acid Transporters (MAR06900)
   H+ [extracellular] + Glycyl-Phenylalanine [extracellular] → H+ [cytosol] + Glycyl-Phenylalanine [cytosol]
   Genes: SLC15A1
   Evidence: PMID 7858848, 14965252, 14977407, 10330047

2916. Transport of Glycylsarcosine by the Apical Pept1 Amino Acid Transporters (MAR06917)
   H+ [extracellular] + Glycylsarcosine [extracellular] → H+ [cytosol] + Glycylsarcosine [cytosol]
   Genes: SLC15A1
   Evidence: PMID 7858848, 14965252, 14977407, 10330047

2917. Transport of L-Histidine by Hpt3 Or Hpt4 Peptide Transporters (MAR07101)
   H+ [lysosome] + histidine [lysosome] → H+ [cytosol] + histidine [cytosol]
   Genes: SLC15A3 or SLC15A4
   Evidence: PMID 16289537, 12905028, 17681807

2918. Transport of 5-HPETE into the Enterocytes (MAR07107)
   2 5(S)-HPETE [cytosol] ⇌ 2 5(S)-HPETE [endoplasmic reticulum]
   Genes: FABP1
   Evidence: PMID 9555061, 18511927, 9054409, 9082452, 19019918
   Note: https://doi.org/doi:10.7282/T3VX0GPX

2919. Transport of Leucylglycine by the Apical Pept1 Amino Acid Transporters (MAR07148)
   H+ [extracellular] + Leucyl-Glycine [extracellular] → H+ [cytosol] + Leucyl-Glycine [cytosol]
   Genes: SLC15A1
   Evidence: PMID 7858848, 14965252, 14977407, 10330047

2920. Efflux of Alpha-Tocopherol into the Lyphatics in Chylomicrons (MAR07658)
   alpha-tocopherol [cytosol] + ATP [cytosol] + H2O [cytosol] → ADP [cytosol] + alpha-tocopherol [extracellular] + H+ [cytosol] + Pi [cytosol]
   Genes: ABCA1
   Evidence: PMID 15213020, 17320165

2921. Transport of 3Aib_D into Mitochondria (MAR07751)
   D-3-amino-isobutanoate [cytosol] ⇌ D-3-amino-isobutanoate [mitochondria]
   Note: no transporter could be identified, so diffusion is assumed.

2922. Diffusion of S-Adenosyl-L-Homocysteine (MAR07805)
   SAH [mitochondria] ⇌ SAH [cytosol]
   Evidence: PMID 8283303

2923. Transport of Q10 (MAR07819)
   ubiquinone [extracellular] ⇌ ubiquinone [cytosol]

2924. Transport of dATP into Mitochondria (MAR07821)
   dATP [cytosol] → dATP [mitochondria]
   Evidence: PMID 16816105, 17403938

2925. Transport of Dihydroxyacetone Phosphate into Cytosol (MAR08111)
   DHAP [mitochondria] → DHAP [cytosol]

2926. MAR04393
   DHAP [cytosol] ⇌ DHAP [peroxisome]
   Evidence: PMID 17045662

2927. Transport of Dihydroxyacetone Phosphate (MAR09825)
   DHAP [extracellular] ⇌ DHAP [cytosol]

2928. Acid Phosphatase (FMN), Extracellular (MAR08969)
   H2O + FMN → Pi + riboflavin  (extracellular)
   Genes: ALPI

2929. MAR06505
   riboflavin [cytosol] ⇌ riboflavin [extracellular]

2930. MAR08730
   ATP [cytosol] + H2O [cytosol] + riboflavin [extracellular] → ADP [cytosol] + H+ [cytosol] + Pi [cytosol] + riboflavin [cytosol]
   Genes: SLC52A3

2931. Secretion of Riboflavin (MAR09910)
   ATP [cytosol] + H2O [cytosol] + riboflavin [cytosol] → ADP [cytosol] + H+ [cytosol] + Pi [cytosol] + riboflavin [extracellular]
   Genes: SLC52A1 or SLC52A2
   Evidence: PMID 21854757, 20463145, 8504119
   Note: https://doi.org/10.1258/000456306775141713 chapter 12, page 291-292

2932. K Transport (MAR08976)
   H+ [cytosol] + K+ [extracellular] ⇌ H+ [extracellular] + K+ [cytosol]

2933. Transport of NAD into Mitochondria (MAR08982)
   NAD+ [cytosol] ⇌ NAD+ [mitochondria]

2934. (R)-Pantetheine Amidohydrolase (MAR08986)
   H2O + pantetheine → pantothenate + cysteamine  (extracellular)

2935. Cysteamine:Oxygen Oxidoreductase, Extracellular (MAR07817)
   O2 + cysteamine → H+ + hypotaurine  (extracellular)

2936. MAR04721
   Na+ [extracellular] + pantothenate [extracellular] → Na+ [cytosol] + pantothenate [cytosol]
   Genes: SLC5A6
   Evidence: PMID 10334869, 12603856, 17024033, 9516450

2937. Transport of (R)-Pantothenate (MAR09057)
   pantothenate [extracellular] ⇌ pantothenate [cytosol]
   Evidence: PMID 21749321

2938. MAR08930
   ATP [cytosol] + H2O [cytosol] + 2 Na+ [extracellular] + pantothenate [extracellular] → ADP [cytosol] + H+ [cytosol] + 2 Na+ [cytosol] + pantothenate [cytosol] + Pi [cytosol]
   Genes: SLC5A6

2939. MAR09607
   2 Na+ [extracellular] + pantothenate [extracellular] → 2 Na+ [cytosol] + pantothenate [cytosol]
   Genes: SLC5A6

2940. Pantothenate Sodium Symporter Ii (MAR01636)
   ATP [cytosol] + H2O [cytosol] + Na+ [extracellular] + pantothenate [extracellular] → ADP [cytosol] + H+ [cytosol] + Na+ [cytosol] + pantothenate [cytosol] + Pi [cytosol]
   Genes: SLC5A6
   Evidence: PMID 10329687, 10334869, 12646417, 15561972, 9516450

2941. Diphopshate Transporter, Mitochondrial (MAR08987)
   PPi [cytosol] ⇌ PPi [mitochondria]
   Note: added during gap-filling.

2942. Transport of Ubiquinol into Lymph (MAR08991)
   ubiquinol [cytosol] ⇌ ubiquinol [extracellular]
   Evidence: PMID 17482886

2943. Secretion of Sulfocysteine into Extracellular Space (MAR08994)
   S-Sulfo-L-Cysteine [cytosol] ⇌ S-Sulfo-L-Cysteine [extracellular]
   Evidence: PMID 2621485

2944. Transport of Ubiquinol into Cytosol (MAR08997)
   ubiquinol [mitochondria] ⇌ ubiquinol [cytosol]

2945. Transport of Ubiquinone into Mitochondria (MAR08998)
   ubiquinone [cytosol] ⇌ ubiquinone [mitochondria]

2946. Transport of 3- (4-Hydroxyphenyl)Pyruvate (MAR08999)
   4-hydroxyphenylpyruvate [extracellular] ⇌ 4-hydroxyphenylpyruvate [cytosol]

2947. MAR06781
   4-hydroxyphenylpyruvate [cytosol] + H+ [cytosol] ⇌ 4-hydroxyphenylpyruvate [mitochondria] + H+ [mitochondria]

2948. Transport of 3-Methyl-2-Oxobutanoate (MAR09000)
   3-methyl-2-oxobutyrate [extracellular] ⇌ 3-methyl-2-oxobutyrate [cytosol]

2949. MAR03746
   3-methyl-2-oxobutyrate [cytosol] ⇌ 3-methyl-2-oxobutyrate [mitochondria]

2950. 3-Methyl-2-Oxobutanoate Mitochondrial Transport via Proton Symport (MAR00045)
   3-methyl-2-oxobutyrate [cytosol] + H+ [cytosol] → 3-methyl-2-oxobutyrate [mitochondria] + H+ [mitochondria]
   Evidence: PMID 8428987

2951. Transport of 3-Methyl-2-Oxopentanoate (MAR09001)
   2-oxo-3-methylvalerate [extracellular] ⇌ 2-oxo-3-methylvalerate [cytosol]

2952. MAR08093
   2-oxo-3-methylvalerate [cytosol] + H+ [cytosol] → 2-oxo-3-methylvalerate [mitochondria] + H+ [mitochondria]

2953. Transport of 4-Methyl-2-Oxopentanoate (MAR09003)
   4-methyl-2-oxopentanoate [extracellular] ⇌ 4-methyl-2-oxopentanoate [cytosol]

2954. MAR08099
   4-methyl-2-oxopentanoate [cytosol] + H+ [cytosol] → 4-methyl-2-oxopentanoate [mitochondria] + H+ [mitochondria]

2955. Transport of 5-S-Methyl-5-Thioadenosine (MAR09004)
   5-methylthioadenosine [extracellular] ⇌ 5-methylthioadenosine [cytosol]

2956. Transport of 5-Oxoprolinate (MAR09005)
   2 Na+ [extracellular] + 5-oxoproline [extracellular] ⇌ 5-oxoproline [cytosol] + 2 Na+ [cytosol]

2957. Transport of S-Adenosyl-L-Homocysteine (MAR09006)
   SAH [extracellular] ⇌ SAH [cytosol]

2958. Transport of 5-Amino-1- (5-Phospho-D-Ribosyl)Imidazole-4-Carboxamide (MAR09007), EC 1.1.1.44
   AICAR [extracellular] ⇌ AICAR [cytosol]

2959. Transport of Anthranilate (MAR09008)
   anthranilate [extracellular] ⇌ anthranilate [cytosol]

2960. Transport of N-Carbamoyl-L-Aspartate (MAR09009)
   N-carbamoyl-L-aspartate [extracellular] ⇌ N-carbamoyl-L-aspartate [cytosol]

2961. Transport of Glyceraldehyde (MAR09060)
   Na+ [extracellular] + glyceraldehyde [extracellular] ⇌ glyceraldehyde [cytosol] + Na+ [cytosol]

2962. Transport of 3-Hydroxyanthranilate (MAR09723)
   3-hydroxyanthranilate [extracellular] ⇌ 3-hydroxyanthranilate [cytosol]

2963. Transport of 2-Phospho-D-Glycerate (MAR09820)
   2-phospho-D-glycerate [extracellular] ⇌ 2-phospho-D-glycerate [cytosol]

2964. Transport of Choline Phosphate (MAR09822)
   phosphocholine [extracellular] ⇌ phosphocholine [cytosol]

2965. MAR08244
   phosphocholine [cytosol] ⇌ phosphocholine [lysosome]

2966. MAR08243
   phosphocholine [cytosol] ⇌ phosphocholine [Golgi apparatus]

2967. Choline Phosphate Intracellular Transport (MAR12097)
   phosphocholine [cytosol] ⇌ phosphocholine [nucleus]

2968. Transport of Cystine (MAR09823)
   L-cystathionine [extracellular] ⇌ L-cystathionine [cytosol]

2969. MAR03921
   L-cystathionine [cytosol] ⇌ L-cystathionine [mitochondria]

2970. Transport of Dimethylglycine (MAR09826)
   dimethylglycine [extracellular] ⇌ dimethylglycine [cytosol]

2971. MAR08438
   dimethylglycine [cytosol] ⇌ dimethylglycine [mitochondria]

2972. Transport of Fumarate (MAR09828)
   fumarate [extracellular] ⇌ fumarate [cytosol]

2973. MAR03971
   fumarate [cytosol] + Pi [mitochondria] → fumarate [mitochondria] + Pi [cytosol]
   Genes: SLC25A10

2974. Transport of Glycerophosphocholine (MAR09829)
   sn-glycerol-3-PC [extracellular] ⇌ sn-glycerol-3-PC [cytosol]

2975. Transport of D-Glucuronate (MAR09830)
   glucuronate [extracellular] ⇌ glucuronate [cytosol]

2976. MAR08887
   glucuronate [cytosol] + H+ [cytosol] ⇌ glucuronate [lysosome] + H+ [lysosome]
   Genes: SLC17A5

2977. MAR08886
   glucuronate [cytosol] → glucuronate [endoplasmic reticulum]

2978. Transport of Xanthine (MAR09833)
   xanthine [extracellular] ⇌ xanthine [cytosol]

2979. MAR04647
   xanthine [cytosol] ⇌ xanthine [peroxisome]

2980. Transport of XMP (MAR09834)
   xanthosine-5-phosphate [extracellular] ⇌ xanthosine-5-phosphate [cytosol]

2981. Transport of Xanthosine (MAR09835)
   xanthosine [extracellular] ⇌ xanthosine [cytosol]

2982. Transport of 3-Phospho-D-Glycerate (MAR09836)
   3-phospho-D-glycerate [extracellular] ⇌ 3-phospho-D-glycerate [cytosol]

2983. MAR04367
   3-phospho-D-glycerate [cytosol] ⇌ 3-phospho-D-glycerate [mitochondria]
   Evidence: PMID 4358819

2984. Transport of UDP-Glucuronate (MAR09837)
   UDP-glucuronate [extracellular] ⇌ UDP-glucuronate [cytosol]

2985. MAR07568, EC 2.4.1.212
   UDP-glucuronate [cytosol] + UDP-N-acetylglucosamine [cytosol] → 2 H+ [cytosol] + hyaluronan biosynthesis, precursor 1 [extracellular] + 2 UDP [cytosol]
   Genes: HAS3 or HAS1 or HAS2

2986. MAR07569, EC 2.4.1.212
   hyaluronan biosynthesis, precursor 1 [extracellular] + UDP-glucuronate [cytosol] + UDP-N-acetylglucosamine [cytosol] → 2 H+ [cytosol] + hyaluronate [extracellular] + 2 UDP [cytosol]
   Genes: HAS3 or HAS1 or HAS2

2987. MAR07570
   hyaluronate [extracellular] → hyaluronate [lysosome]

2988. Transport of Glycerophosphoric Acid (MAR09839)
   sn-glycerol-3-phosphate [extracellular] ⇌ sn-glycerol-3-phosphate [cytosol]

2989. MAR06389
   Pi [mitochondria] + sn-glycerol-3-phosphate [cytosol] → Pi [cytosol] + sn-glycerol-3-phosphate [mitochondria]
   Genes: SLC37A1
   Evidence: PMID 12811562

2990. MAR08891
   sn-glycerol-3-phosphate [cytosol] → sn-glycerol-3-phosphate [mitochondria]

2991. MAR05414
   sn-glycerol-3-phosphate [cytosol] ⇌ sn-glycerol-3-phosphate [peroxisome]
   Evidence: PMID 17045662

2992. Formation of Glycerol-3-Phosphate (MAR09958), EC 3.1.1.4
   Glycerol 2-Phosphate ⇌ sn-glycerol-3-phosphate  (cytosol)
   Evidence: PMID 182119, 3829393

2993. Transport of Nicotinate D-Ribonucleotide (MAR09840)
   nicotinate ribonucleotide [extracellular] ⇌ nicotinate ribonucleotide [cytosol]

2994. MAR04275
   nicotinate ribonucleotide [cytosol] ⇌ nicotinate ribonucleotide [nucleus]

2995. Transport of Orotidylic Acid (MAR09841)
   orotidine-5-phosphate [extracellular] ⇌ orotidine-5-phosphate [cytosol]

2996. Heme Transport by ABCg2 (MAR09899)
   ATP [cytosol] + H2O [cytosol] + heme [cytosol] → ADP [cytosol] + H+ [cytosol] + heme [extracellular] + Pi [cytosol]
   Genes: ABCG2

2997. Transport of L-Arginosuccinic Acid (MAR09911)
   argininosuccinate [cytosol] → argininosuccinate [extracellular]

2998. Transport of O-Propanoylcarnitine (MAR09913)
   Na+ [cytosol] + O-propanoylcarnitine [cytosol] → Na+ [extracellular] + O-propanoylcarnitine [extracellular]
   Genes: SLC22A5

2999. Transport of O-Propanoylcarnitine, Sodium Symport (MAR10367)
   O-propanoylcarnitine [cytosol] ⇌ O-propanoylcarnitine [extracellular]

3000. Transport of Azelaic Acid (C08261, Azelate), Extracellular (MAR09929)
   azelaic acid [cytosol] ⇌ azelaic acid [extracellular]

3001. Secretion of 3-Methyl-Thio-Propionate (MAR09955), EC 3.1.1.3
   3-Methyl-Thio-Propionate [cytosol] → 3-Methyl-Thio-Propionate [extracellular]
   Evidence: PMID 3899101, 3085650, 1770796, 3689352

3002. Transport of Elaidic Carnitine, Sodium Symport (MAR09957), EC 3.1.1.4
   (9E)-octadecenoylcarnitine [cytosol] + Na+ [cytosol] ⇌ Na+ [extracellular] + (9E)-octadecenoylcarnitine [extracellular]

3003. Transport of Elaidic Carnitine by Diffusion (MAR10178)
   (9E)-octadecenoylcarnitine [cytosol] ⇌ (9E)-octadecenoylcarnitine [extracellular]

3004. Transport of Phenyl Lactate (MAR09960), EC 3.1.1.4
   H+ [cytosol] + Phenyllactate [cytosol] ⇌ H+ [extracellular] + Phenyllactate [extracellular]

3005. Transport of 21-Hydroxypregnenolone, Active Transport (MAR09965), EC 3.1.1.4
   21-hydroxypregnenolone [cytosol] + ATP [cytosol] + H2O [cytosol] → ADP [cytosol] + H+ [cytosol] + Pi [cytosol] + 21-hydroxypregnenolone [extracellular]

3006. Transport of 21-Hydroxypregnenolone, Diffusion (MAR09966), EC 3.1.1.4
   21-hydroxypregnenolone [cytosol] ⇌ 21-hydroxypregnenolone [extracellular]

3007. Transport of 3- (4-Hydroxyphenyl)Lactate (MAR09968), EC 3.1.1.4
   4-hydroxyphenyllactate [cytosol] + H+ [cytosol] ⇌ H+ [extracellular] + 4-hydroxyphenyllactate [extracellular]

3008. Transport of 3- (3-Hydroxy-Phenyl)Propionate Hydroxy Derivative Glucuronide into Urine (MAR09970), EC 3.1.1.4
   3-(3-Hydroxy-Phenyl)Propionate Hydroxy Derivative Glucuronide [cytosol] ⇌ 3-(3-Hydroxy-Phenyl)Propionate Hydroxy Derivative Glucuronide [extracellular]
   Evidence: PMID 11375750

3009. Transpot of 3-Hydroxypropionate (MAR09972), EC 3.1.1.4
   hydracrylate [cytosol] ⇌ hydracrylate [extracellular]

3010. Transport of 3-Methoxytyramine, Diffusion (MAR09976), EC 3.1.1.4
   3-methoxytyramine [cytosol] ⇌ 3-methoxytyramine [extracellular]

3011. Transport of 3-Ureidoisobutyrate, Diffusion (MAR09977), EC 3.1.1.4
   3-ureidoisobutyrate [cytosol] ⇌ 3-ureidoisobutyrate [extracellular]

3012. Diffusion of 4-Acetamidobutanoate (MAR09978), EC 3.1.1.4
   4-acetamidobutanoate [extracellular] ⇌ 4-acetamidobutanoate [cytosol]

3013. Transport of 4- (Trimethylammonio)Butanoate, Sodium Symport (MAR09979), EC 3.1.1.4
   gamma-butyrobetaine [cytosol] + Na+ [cytosol] ⇌ Na+ [extracellular] + gamma-butyrobetaine [extracellular]

3014. Transport of 4- (Trimethylammonio)Butanoate, Proton Symport (MAR09980), EC 3.1.1.4
   gamma-butyrobetaine [cytosol] + H+ [cytosol] ⇌ H+ [extracellular] + gamma-butyrobetaine [extracellular]

3015. Transport of 5, 6-Dihydrouracil, Sodium Symport (MAR09983), EC 3.1.1.4
   5,6-Dihydrouracil [cytosol] + Na+ [cytosol] ⇌ Na+ [extracellular] + 5,6-Dihydrouracil [extracellular]

3016. Transport of 5, 6-Dihydrouracil, Diffusion (MAR09984), EC 3.1.1.4
   5,6-Dihydrouracil [cytosol] ⇌ 5,6-Dihydrouracil [extracellular]

3017. Transport of 5(S)-HPETE, Active Transport (MAR09986), EC 3.1.1.4
   5(S)-HPETE [cytosol] + ATP [cytosol] + H2O [cytosol] → ADP [cytosol] + H+ [cytosol] + Pi [cytosol] + 5(S)-HPETE [extracellular]
   Evidence: PMID 9831619, 5555776, 23104810

3018. Transport of 5(S)-HPETE, Diffusion (MAR09987), EC 3.1.1.4
   5(S)-HPETE [cytosol] ⇌ 5(S)-HPETE [extracellular]

3019. D-Arabitol Transport via Diffusion (MAR09990), EC 3.1.1.4
   D-Arabitol [extracellular] ⇌ D-Arabitol [cytosol]

3020. D-Arabitol Transport in via Proton Symporter (MAR09991), EC 3.1.1.4
   H+ [extracellular] + D-Arabitol [extracellular] ⇌ H+ [cytosol] + D-Arabitol [cytosol]

3021. Transport of N-Acetyl-L-Glutamate, Diffusion (MAR09993), EC 3.1.1.4
   N-acetyl-L-glutamate [cytosol] ⇌ N-acetyl-L-glutamate [extracellular]

3022. Intra-Cellular Transport of Acetyl-Glycine (MAR09994), EC 3.1.1.4
   Acetyl-Glycine [mitochondria] ⇌ Acetyl-Glycine [cytosol]
   Evidence: PMID 24816252

3023. Extracellular Transport of Acetyl-Glycine (MAR09995), EC 3.1.1.4
   Acetyl-Glycine [cytosol] ⇌ Acetyl-Glycine [extracellular]
   Evidence: PMID 24816252

3024. Intracellular Transport of Acetyl-Lysine (MAR09997), EC 3.1.1.4
   Acetyl-L-Lysine [mitochondria] ⇌ Acetyl-L-Lysine [cytosol]

3025. Transport of Acetyl-Lysine, Extracellular (MAR09996), EC 3.1.1.4
   Acetyl-L-Lysine [cytosol] ⇌ Acetyl-L-Lysine [extracellular]

3026. Diffusion of N(2)-Acetyl-L-Ornithine (MAR09998), EC 3.1.1.4
   N-acetylornithine [cytosol] ⇌ N-acetylornithine [extracellular]

3027. Intra-Cellular Transport of Acetyl-Threonine (MAR09999), EC 3.1.1.4
   Acetyl-Threonine [mitochondria] ⇌ Acetyl-Threonine [cytosol]
   Evidence: PMID 24816252

3028. Extracellular Transport of Acetyl-Threonine (MAR10000), EC 3.1.1.4
   Acetyl-Threonine [cytosol] ⇌ Acetyl-Threonine [extracellular]
   Evidence: PMID 24816252

3029. Transport of Adipic Acid, Diffusion (MAR10001), EC 3.1.1.4
   Adipic Acid [cytosol] ⇌ Adipic Acid [extracellular]
   Evidence: PMID 20086080, 16829065, 19801636, 10446294

3030. Secretion of 2-Hydroxyadipic Acid (MAR10002), EC 3.1.1.4
   2-Hydroxyadipic Acid [cytosol] ⇌ 2-Hydroxyadipic Acid [extracellular]

3031. Transport of Allantoin (MAR10003), EC 3.1.1.4
   allantoin [cytosol] ⇌ allantoin [extracellular]

3032. Transport of S-Adenosyl-L-Methionine, Paracellular Transport (MAR10004), EC 3.1.1.4
   SAM [cytosol] ⇌ SAM [extracellular]
   Evidence: PMID 15901349

3033. Secretion of 19-Hydroxyandrost-4-Ene-3, 17-Dione (MAR10005), EC 3.1.2.2
   19-Hydroxyandrost-4-Ene-3,17-Dione [cytosol] ⇌ 19-Hydroxyandrost-4-Ene-3,17-Dione [extracellular]

3034. Transport of Biliverdin (MAR10006), EC 3.1.2.2
   biliverdin [cytosol] + Na+ [cytosol] ⇌ Na+ [extracellular] + biliverdin [extracellular]

3035. (S)-2-Aminobutanoate (MAR10007), EC 3.1.2.2
   (S)-2-aminobutanoate [cytosol] ⇌ (S)-2-aminobutanoate [extracellular]

3036. Transport of N-Acetylmethionine, Extracellular (MAR10008), EC 3.1.4.2
   Na+ [cytosol] + N-acetylmethionine [cytosol] ⇌ Na+ [extracellular] + N-acetylmethionine [extracellular]
   Genes: SLC13A3
   Evidence: PMID 15337171, 21554324

3037. Transport of N-Acetylmethionine, Intracellular (MAR10009), EC 3.5.1.17
   N-acetylmethionine [cytosol] ⇌ N-acetylmethionine [mitochondria]
   Evidence: PMID 15337171, 21554324

3038. Transport of Lithocholate, Intracellular (MAR10012)
   lithocholate [endoplasmic reticulum] ⇌ lithocholate [cytosol]

3039. Transport of Lithocholate, Active Transport (MAR10010), EC 6.3.2.11
   ATP [cytosol] + H2O [cytosol] + lithocholate [cytosol] → ADP [cytosol] + H+ [cytosol] + lithocholate [extracellular] + Pi [cytosol]
   Genes: ABCB11 or ABCC3 or ABCC11
   Evidence: PMID 19498215

3040. Transport of Lithocholate, Sodium Symport (MAR10011)
   lithocholate [cytosol] + Na+ [cytosol] ⇌ lithocholate [extracellular] + Na+ [extracellular]
   Genes: SLC10A1
   Evidence: PMID 19498215

3041. Transport of Lithocholate, Intracellular (MAR10013)
   lithocholate [peroxisome] ⇌ lithocholate [cytosol]

3042. Transport of Deoxycholate (MAR10014)
   3alpha,12alpha-dihydroxy-5beta-cholanate [cytosol] + ATP [cytosol] + H2O [cytosol] → ADP [cytosol] + H+ [cytosol] + Pi [cytosol] + 3alpha,12alpha-dihydroxy-5beta-cholanate [extracellular]
   Genes: ABCB11 or ABCC3 or ABCC11

3043. Transport of 13(S)-HPODE, Active (MAR10016)
   13(S)-HPODE [cytosol] + ATP [cytosol] + H2O [cytosol] → ADP [cytosol] + H+ [cytosol] + Pi [cytosol] + 13(S)-HPODE [extracellular]
   Evidence: PMID 9831619, 5555776, 23104810

3044. Transport of 13(S)-HPODE, Diffusion (MAR10017)
   13(S)-HPODE [cytosol] ⇌ 13(S)-HPODE [extracellular]

3045. Transport of 5(S)-HETE, Active Transport (MAR10018)
   5(S)-HETE [cytosol] + ATP [cytosol] + H2O [cytosol] → ADP [cytosol] + H+ [cytosol] + Pi [cytosol] + 5(S)-HETE [extracellular]
   Evidence: PMID 9831619, 5555776, 23104810

3046. Transport of 5(S)-HETE, Diffusion (MAR10019)
   5(S)-HETE [cytosol] ⇌ 5(S)-HETE [extracellular]

3047. Transport of Taurodeoxycholate (MAR10020)
   ATP [cytosol] + H2O [cytosol] + taurodeoxycholate [cytosol] → ADP [cytosol] + H+ [cytosol] + Pi [cytosol] + taurodeoxycholate [extracellular]
   Genes: ABCB11 or ABCC3 or ABCC11

3048. Transport of Prostaglandin A2, Intracellular (MAR10032)
   prostaglandin A2 [mitochondria] ⇌ prostaglandin A2 [cytosol]

3049. Transport of Prostaglandin A2, Intracellular (MAR10133)
   prostaglandin A2 [endoplasmic reticulum] ⇌ prostaglandin A2 [cytosol]

3050. Transport of Lipoxin A4, Proton Symport (MAR10136)
   H+ [cytosol] + lipoxin A4 [cytosol] ⇌ H+ [extracellular] + lipoxin A4 [extracellular]
   Evidence: PMID 7810593

3051. Transport of Lipoxin B4, Proton Symport (MAR10137)
   H+ [cytosol] + lipoxin B4 [cytosol] ⇌ H+ [extracellular] + lipoxin B4 [extracellular]
   Evidence: PMID 7810593

3052. Transport of Anandamide, Diffusion (MAR10140)
   anandamide [cytosol] ⇌ anandamide [extracellular]
   Evidence: PMID 15979096, 15930521